2702.499 (emmamglass/bacterialvaginosis_interactions): Carbon fixation in photosynthetic organisms
Organism: Gardnerella vaginalis
3 reactions and 4 genes.
The model file names no subsystems; reactions are grouped by the subsystem or pathway that their identifiers have in BiGG, VMH, KEGG or MetaCyc, so a group may be only a fragment of its pathway.
Identifiers like gvg:HMPREF0421_20576 are KEGG genes, often of other species, which seem to stand in for this genome's matching genes.

1. D-fructose-6-phosphate D-erythrose-4-phosphate-lyase (adding phosphate, acetyl-phosphate-forming), EC 4.1.2.22
   6-O-phosphonato-beta-D-fructofuranose + Phosphate -> H2O + Acetylphosphate + D-Erythrose4-phosphate  (cytosol)
   Genes: gvg:HMPREF0421_20576

2. Sedoheptulose 1,7-Bisphosphate D-Glyceraldehyde-3-Phosphate-Lyase, EC 4.1.2.-, 4.1.2.13
   Glycerone-phosphate + D-Erythrose4-phosphate <-> Sedoheptulose 1,7-bisphosphate  (cytosol)
   Genes: gvg:HMPREF0421_20056

3. Transketolase, Putative, EC 2.2.1.1
   D-fructose-6-phosphate + Glyceraldehyde3-phosphate <-> D-Xylulose5-phosphate + D-Erythrose4-phosphate  (cytosol)
   Genes: apv:Apar_0129 or gva:HMPREF0424_0902